Glycerophospholipid metabolism in Stanieria cyanosphaera PCC 7437
Subsystem of KBase model GCF_000317575.1, a genome-scale metabolic model of Stanieria cyanosphaera PCC 7437. It holds 84 reactions and 9 genes.
The model file names no subsystems; reactions are grouped by the subsystem or pathway that their identifiers have in BiGG, VMH, KEGG or MetaCyc, so a group may be only a fragment of its pathway.

reaction | equation | compartment | EC | gene rule | PMID
Lysophospholipase L1 (2-acylglycerophosphoethanolamine, n-C16:1) (periplasm) | H2O + 1-Acyl-sn-glycero-3-phosphoethanolamine hexadec-9-enoyl <=> H+ + Glycerophosphoethanolamine + hexadecenoate | cytosol | 3.1.1.5 | STA7437_RS17205 | -
Lysophospholipase L2 (2-acylglycerophosphoethanolamine, n-C12:0) | H2O + 2-Acyl-sn-glycero-3-phosphoethanolamine dodecanoyl <=> H+ + Glycerophosphoethanolamine + ddca | cytosol | 3.1.1.5 | STA7437_RS17205 | -
Lysophospholipase L1 (2-acylglycerophosphoethanolamine, n-C18:1) (periplasm) | H2O + L-2-Lysophosphatidylethanolamine <=> H+ + Glycerophosphoethanolamine + octadecenoate | cytosol | 3.1.1.5 | STA7437_RS17205 | -
Lysophospholipase L2 (2-acylglycerophosphoethanolamine, n-C16:0) | H2O + 2-Acyl-sn-glycero-3-phosphoethanolamine (n-C16:0) <=> H+ + Palmitate + Glycerophosphoethanolamine | cytosol | 3.1.1.5 | STA7437_RS17205 | -
Lysophospholipase L1 (2-acylglycerophosphotidate, n-C16:0) (periplasm) | H2O + 1-hexadecanoyl-sn-glycerol 3-phosphate <=> 2 H+ + Glycerol-3-phosphate + Palmitate | cytosol | 3.1.1.5 | STA7437_RS17205 | -
Lysophospholipase L2 (2-acylglycerophosphotidate, n-C12:0) | H2O + 2-dodecanoyl-sn-glycerol 3-phosphate <=> 2 H+ + Glycerol-3-phosphate + ddca | cytosol | 3.1.1.5 | STA7437_RS17205 | -
Lysophospholipase L1 (2-acylglycerophosphotidate, n-C12:0) (periplasm) | H2O + 1-dodecanoyl-sn-glycerol 3-phosphate <=> H+ + Glycerol-3-phosphate + ddca | cytosol | 3.1.1.5 | STA7437_RS17205 | -
Lysophospholipase L2 (2-acylglycerophosphotidate, n-C18:1) | H2O + 2-octadec-11-enoyl-sn-glycerol 3-phosphate <=> 2 H+ + Glycerol-3-phosphate + octadecenoate | cytosol | 3.1.1.5 | STA7437_RS17205 | -
Glycerophosphodiester phosphodiesterase (Glycerophosphoglycerol) | H2O + Glycerophosphoglycerol <=> H+ + Glycerol-3-phosphate + Glycerol | cytosol | 3.1.4.46 | STA7437_RS00575 | -
Lysophospholipase L1 (2-acylglycerophosphotidate, n-C18:1) (periplasm) | H2O + 1-octadec-11-enoyl-sn-glycerol 3-phosphate <=> 2 H+ + Glycerol-3-phosphate + octadecenoate | cytosol | 3.1.1.5 | STA7437_RS17205 | -
sn-Glycerol-3-phosphate:NADP+ 2-oxidoreductase | NADP + Glycerol-3-phosphate <=> NADPH + H+ + Glycerone-phosphate | cytosol | 1.1.1.94 | STA7437_RS16140 | -
sn-Glycerol-3-phosphate:NAD+ 2-oxidoreductase | NAD + Glycerol-3-phosphate <=> NADH + H+ + Glycerone-phosphate | cytosol | 1.1.1.8, 1.1.1.94 | STA7437_RS16140 | -
glycerol-3-phosphate acyltransferase (C18:0) | H+ + Glycerol-3-phosphate + Octadecanoyl-ACP => ACP + 1-octadecanoyl-sn-glycerol 3-phosphate | cytosol | 2.3.1.15 | STA7437_RS00435 and STA7437_RS06385 | -
Lysophospholipase L1 (2-acylglycerophosphotidate, n-C18:0) (periplasm) | H2O + 1-octadecanoyl-sn-glycerol 3-phosphate <=> H+ + Glycerol-3-phosphate + ocdca | cytosol | 3.1.1.5 | STA7437_RS17205 | -
Phosphatidylglycerol synthase (n-C16:0) | Glycerol-3-phosphate + CDP-1,2-dihexadecanoylglycerol <=> CMP + Phosphatidylglycerophosphate dihexadecanoyl | cytosol | 2.7.8.5 | STA7437_RS00125 | -
Phosphatidylglycerol synthase (n-C18:1) | Glycerol-3-phosphate + CDP-1,2-dioctadec-11-enoylglycerol <=> CMP + Phosphatidylglycerophosphate dioctadec-11-enoyl | cytosol | 2.7.8.5 | STA7437_RS00125 | -
Lysophospholipase L2 (2-acylglycerophosphotidate, n-C18:0) | H2O + 2-octadecanoyl-sn-glycerol 3-phosphate <=> 2 H+ + Glycerol-3-phosphate + ocdca | cytosol | 3.1.1.5 | STA7437_RS17205 | -
Lysophospholipase L2 (2-acylglycerophosphotidate, n-C16:1) | H2O + 2-hexadec-9-enoyl-sn-glycerol 3-phosphate <=> 2 H+ + Glycerol-3-phosphate + hexadecenoate | cytosol | 3.1.1.5 | STA7437_RS17205 | -
glycerol-3-phosphate acyltransferase (C12:0) | Glycerol-3-phosphate + Dodecanoyl-ACP => ACP + 1-dodecanoyl-sn-glycerol 3-phosphate | cytosol | 2.3.1.15 | STA7437_RS00435 and STA7437_RS06385 | -
1-tetradecanoyl-sn-glycerol 3-phosphate O-acyltransferase (n-C12:0) | H+ + Dodecanoyl-ACP + 1-dodecanoyl-sn-glycerol 3-phosphate => ACP + 1,2-didodecanoyl-sn-glycerol 3-phosphate | cytosol | 2.3.1.51 | STA7437_RS14325 | -
CDP-diacylglycerol synthetase (n-C12:0) | CTP + 1,2-didodecanoyl-sn-glycerol 3-phosphate <=> PPi + H+ + CDP-1,2-didodecanoylglycerol | cytosol | 2.7.7.41 | STA7437_RS04350 | -
Phosphatidylglycerol synthase (n-C12:0) | Glycerol-3-phosphate + CDP-1,2-didodecanoylglycerol <=> CMP + Phosphatidylglycerophosphate didodecanoyl | cytosol | 2.7.8.5 | STA7437_RS00125 | -
diacylglycerol kinase (n-C12:0) | ATP + 1,2-Diacyl-sn-glycerol didodecanoyl <=> ADP + 1,2-didodecanoyl-sn-glycerol 3-phosphate | cytosol | 2.7.1.107 | STA7437_RS01015 | -
Phosphatidylglycerol synthase (n-C18:0) | Glycerol-3-phosphate + CDP-1,2-dioctadecanoylglycerol <=> CMP + Phosphatidylglycerophosphate dioctadecanoyl | cytosol | 2.7.8.5 | STA7437_RS00125 | -
Lysophospholipase L2 (2-acylglycerophosphotidate, n-C16:0) | H2O + 2-hexadecanoyl-sn-glycerol 3-phosphate <=> 2 H+ + Glycerol-3-phosphate + Palmitate | cytosol | 3.1.1.5 | STA7437_RS17205 | -
glycerol-3-phosphate acyltransferase (C14:0) | Glycerol-3-phosphate + Myristoyl-ACP => ACP + 1-tetradecanoyl-sn-glycerol 3-phosphate | cytosol | 2.3.1.15 | STA7437_RS00435 and STA7437_RS06385 | -
1-tetradecanoyl-sn-glycerol 3-phosphate O-acyltransferase (n-C14:0) | H+ + Myristoyl-ACP + 1-tetradecanoyl-sn-glycerol 3-phosphate => ACP + 1,2-ditetradecanoyl-sn-glycerol 3-phosphate | cytosol | 2.3.1.51 | STA7437_RS14325 | -
CDP-diacylglycerol synthetase (n-C14:0) | CTP + 1,2-ditetradecanoyl-sn-glycerol 3-phosphate <=> PPi + H+ + CDP-1,2-ditetradecanoylglycerol | cytosol | 2.7.7.41 | STA7437_RS04350 | -
Phosphatidylglycerol synthase (n-C14:0) | Glycerol-3-phosphate + CDP-1,2-ditetradecanoylglycerol <=> CMP + Phosphatidylglycerophosphate ditetradecanoyl | cytosol | 2.7.8.5 | STA7437_RS00125 | -
diacylglycerol kinase (n-C14:0) | ATP + 1,2-Diacyl-sn-glycerol ditetradecanoyl <=> ADP + 1,2-ditetradecanoyl-sn-glycerol 3-phosphate | cytosol | 2.7.1.107 | STA7437_RS01015 | -
Lysophospholipase L1 (2-acylglycerophosphotidate, n-C14:0) (periplasm) | H2O + 1-tetradecanoyl-sn-glycerol 3-phosphate <=> H+ + Glycerol-3-phosphate + Myristic acid | cytosol | 3.1.1.5 | STA7437_RS17205 | -
glycerol-3-phosphate acyltransferase (C18:1) | 2 H+ + Glycerol-3-phosphate + Octadecenoyl-ACP => ACP + 1-octadec-11-enoyl-sn-glycerol 3-phosphate | cytosol | 2.3.1.15 | STA7437_RS00435 and STA7437_RS06385 | -
1-octadec-7-enoyl-sn-glycerol 3-phosphate O-acyltransferase (n-C18:1) | H+ + Octadecenoyl-ACP + 1-octadec-11-enoyl-sn-glycerol 3-phosphate => ACP + 1,2-dioctadec-11-enoyl-sn-glycerol 3-phosphate | cytosol | 2.3.1.51 | STA7437_RS14325 | -
diacylglycerol kinase (n-C18:1) | ATP + 1,2-Diacyl-sn-glycerol dioctadec-11-enoyl <=> ADP + 1,2-dioctadec-11-enoyl-sn-glycerol 3-phosphate | cytosol | 2.7.1.107 | STA7437_RS01015 | -
CDP-diacylglycerol synthetase (n-C18:1) | CTP + 1,2-dioctadec-11-enoyl-sn-glycerol 3-phosphate <=> PPi + H+ + CDP-1,2-dioctadec-11-enoylglycerol | cytosol | 2.7.7.41 | STA7437_RS04350 | -
Phosphatidylglycerol synthase (n-C14:1) | Glycerol-3-phosphate + CDP-1,2-ditetradec-7-enoylglycerol <=> CMP + Phosphatidylglycerophosphate ditetradec-7-enoyl | cytosol | 2.7.8.5 | STA7437_RS00125 | -
sn-Glycero-3-phosphoethanolamine glycerophosphohydrolase | H2O + Glycerophosphoethanolamine <=> H+ + Glycerol-3-phosphate + Aminoethanol | cytosol | 3.1.4.2, 3.1.4.46 | STA7437_RS00575 | -
Lysophospholipase L2 (2-acylglycerophosphotidate, n-C14:0) | H2O + 2-tetradecanoyl-sn-glycerol 3-phosphate <=> 2 H+ + Glycerol-3-phosphate + Myristic acid | cytosol | 3.1.1.5 | STA7437_RS17205 | -
glycerol-3-phosphate acyltransferase (C14:1) | 2 H+ + Glycerol-3-phosphate + Tetradecenoyl-ACP => ACP + 1-tetradec-7-enoyl-sn-glycerol 3-phosphate | cytosol | 2.3.1.15 | STA7437_RS00435 and STA7437_RS06385 | -
Lysophospholipase L1 (2-acylglycerophosphotidate, n-C14:1) (periplasm) | H2O + 1-tetradec-7-enoyl-sn-glycerol 3-phosphate => 2 H+ + Glycerol-3-phosphate + tetradecenoate | cytosol | 3.1.1.5 | STA7437_RS17205 | -
glycerol-3-phosphate acyltransferase (C16:1) | 2 H+ + Glycerol-3-phosphate + Hexadecenoyl-ACP => ACP + 1-hexadec-9-enoyl-sn-glycerol 3-phosphate | cytosol | 2.3.1.15 | STA7437_RS00435 and STA7437_RS06385 | -
1-hexadec-7-enoyl-sn-glycerol 3-phosphate O-acyltransferase (n-C16:1) | H+ + Hexadecenoyl-ACP + 1-hexadec-9-enoyl-sn-glycerol 3-phosphate => ACP + 1,2-dihexadec-9-enoyl-sn-glycerol 3-phosphate | cytosol | 2.3.1.51 | STA7437_RS14325 | -
CDP-diacylglycerol synthetase (n-C16:1) | CTP + 1,2-dihexadec-9-enoyl-sn-glycerol 3-phosphate <=> PPi + H+ + CDP-1,2-dihexadec-9-enoylglycerol | cytosol | 2.7.7.41 | STA7437_RS04350 | -
Phosphatidylglycerol synthase (n-C16:1) | Glycerol-3-phosphate + CDP-1,2-dihexadec-9-enoylglycerol <=> CMP + Phosphatidylglycerophosphate dihexadec-9-enoyl | cytosol | 2.7.8.5 | STA7437_RS00125 | -
diacylglycerol kinase (n-C16:1) | ATP + 1,2-Diacyl-sn-glycerol dihexadec-9-enoyl <=> ADP + 1,2-dihexadec-9-enoyl-sn-glycerol 3-phosphate | cytosol | 2.7.1.107 | STA7437_RS01015 | -
Lysophospholipase L1 (2-acylglycerophosphotidate, n-C16:1) (periplasm) | H2O + 1-hexadec-9-enoyl-sn-glycerol 3-phosphate <=> 2 H+ + Glycerol-3-phosphate + hexadecenoate | cytosol | 3.1.1.5 | STA7437_RS17205 | -
glycerol-3-phosphate acyltransferase (C16:0) | 2 H+ + Glycerol-3-phosphate + Palmitoyl-ACP => ACP + 1-hexadecanoyl-sn-glycerol 3-phosphate | cytosol | 2.3.1.15 | STA7437_RS00435 and STA7437_RS06385 | -
1-hexadecanoyl-sn-glycerol 3-phosphate O-acyltransferase (n-C16:0) | H+ + Palmitoyl-ACP + 1-hexadecanoyl-sn-glycerol 3-phosphate => ACP + 1,2-dihexadecanoyl-sn-glycerol 3-phosphate | cytosol | 2.3.1.51 | STA7437_RS14325 | -
diacylglycerol kinase (n-C16:0) | ATP + 1,2-Diacyl-sn-glycerol dihexadecanoyl <=> ADP + 1,2-dihexadecanoyl-sn-glycerol 3-phosphate | cytosol | 2.7.1.107 | STA7437_RS01015 | -
CDP-diacylglycerol synthetase (n-C16:0) | CTP + 1,2-dihexadecanoyl-sn-glycerol 3-phosphate <=> PPi + H+ + CDP-1,2-dihexadecanoylglycerol | cytosol | 2.7.7.41 | STA7437_RS04350 | -
Lysophospholipase L1 (2-acylglycerophosphoglycerol, n-C16:1) (periplasm) | H2O + 1-Acyl-sn-glycero-3-phosphoglycerol hexadec-9-enoyl <=> H+ + Glycerophosphoglycerol + hexadecenoate | cytosol | 3.1.1.5 | STA7437_RS17205 | -
Lysophospholipase L2 (2-acylglycerophosphoglycerol, n-C12:0) | H2O + 2-Acyl-sn-glycero-3-phosphoglycerol dodecanoyl <=> H+ + ddca + Glycerophosphoglycerol | cytosol | 3.1.1.5 | STA7437_RS17205 | -
Lysophospholipase L1 (2-acylglycerophosphoethanolamine, n-C12:0) (periplasm) | H2O + 1-Acyl-sn-glycero-3-phosphoethanolamine dodecanoyl <=> H+ + Glycerophosphoethanolamine + ddca | cytosol | 3.1.1.5 | STA7437_RS17205 | -
Lysophospholipase L2 (2-acylglycerophosphoethanolamine, n-C18:1) | H2O + 2-Acyl-sn-glycero-3-phosphoethanolamine octadec-11-enoyl <=> H+ + Glycerophosphoethanolamine + octadecenoate | cytosol | 3.1.1.5 | STA7437_RS17205 | -
Lysophospholipase L2 (2-acylglycerophosphoethanolamine, n-C14:0) | H2O + 2-Acyl-sn-glycero-3-phosphoethanolamine tetradecanoyl <=> H+ + Glycerophosphoethanolamine + Myristic acid | cytosol | 3.1.1.5 | STA7437_RS17205 | -
Lysophospholipase L2 (2-acylglycerophosphoethanolamine, n-C18:0) | H2O + 2-Acyl-sn-glycero-3-phosphoethanolamine (n-C18:0) <=> H+ + Glycerophosphoethanolamine + ocdca | cytosol | 3.1.1.5 | STA7437_RS17205 | -
Lysophospholipase L1 (2-acylglycerophosphoethanolamine, n-C14:0) (periplasm) | H2O + 1-Acyl-sn-glycero-3-phosphoethanolamine tetradecanoyl <=> H+ + Glycerophosphoethanolamine + Myristic acid | cytosol | 3.1.1.5 | STA7437_RS17205 | -
Lysophospholipase L1 (2-acylglycerophosphoethanolamine, n-C16:0) (periplasm) | H2O + 1-Acyl-sn-glycero-3-phosphoethanolamine hexadecanoyl <=> H+ + Palmitate + Glycerophosphoethanolamine | cytosol | 3.1.1.5 | STA7437_RS17205 | -
Lysophospholipase L1 (2-acylglycerophosphoglycerol, n-C16:0) (periplasm) | H2O + 1-Acyl-sn-glycero-3-phosphoglycerol hexadecanoyl <=> H+ + Palmitate + Glycerophosphoglycerol | cytosol | 3.1.1.5 | STA7437_RS17205 | -
Lysophospholipase L2 (2-acylglycerophosphoglycerol, n-C16:0) | H2O + 2-Acyl-sn-glycero-3-phosphoglycerol hexadecanoyl <=> H+ + Palmitate + Glycerophosphoglycerol | cytosol | 3.1.1.5 | STA7437_RS17205 | -
Lysophospholipase L1 (2-acylglycerophosphoglycerol, n-C18:0) (periplasm) | H2O + 1-Acyl-sn-glycero-3-phosphoglycerol octadecanoyl <=> H+ + ocdca + Glycerophosphoglycerol | cytosol | 3.1.1.5 | STA7437_RS17205 | -
Lysophospholipase L2 (2-acylglycerophosphoglycerol, n-C18:0) | H2O + 2-Acyl-sn-glycero-3-phosphoglycerol octadecanoyl <=> H+ + ocdca + Glycerophosphoglycerol | cytosol | 3.1.1.5 | STA7437_RS17205 | -
Phospholipase A2 (phosphatidylethanolamine, n-C18:0) (periplasm) | 3 H+ + ocdca + L-2-Lysophosphatidylethanolamine => H2O + phosphatidylethanolamine dioctadecanoyl | cytosol | 3.1.1.4 | - | -
Phospholipase A2 (phosphatidylglycerol, n-C18:0) (periplasm) | H+ + ocdca + 1-Acyl-sn-glycero-3-phosphoglycerol octadecanoyl => H2O + Phosphatidylglycerol dioctadecanoyl | cytosol | 3.1.1.4 | - | -
Lysophospholipase L1 (2-acylglycerophosphoglycerol, n-C14:1) (periplasm) | H2O + 1-Acyl-sn-glycero-3-phosphoglycerol tetradec-7-enoyl <=> H+ + Glycerophosphoglycerol + tetradecenoate | cytosol | 3.1.1.5 | STA7437_RS17205 | -
Lysophospholipase L2 (2-acylglycerophosphoglycerol, n-C14:0) | H2O + 2-Acyl-sn-glycero-3-phosphoglycerol tetradecanoyl <=> H+ + Glycerophosphoglycerol + Myristic acid | cytosol | 3.1.1.5 | STA7437_RS17205 | -
Lysophospholipase L2 (2-acylglycerophosphoglycerol, n-C18:1) | H2O + 2-Acyl-sn-glycero-3-phosphoglycerol octadec-11-enoyl <=> H+ + Glycerophosphoglycerol + octadecenoate | cytosol | 3.1.1.5 | STA7437_RS17205 | -
Lysophospholipase L1 (2-acylglycerophosphoglycerol, n-C12:0) (periplasm) | H2O + 1-Acyl-sn-glycero-3-phosphoglycerol dodecanoyl <=> H+ + ddca + Glycerophosphoglycerol | cytosol | 3.1.1.5 | STA7437_RS17205 | -
Lysophospholipase L1 (2-acylglycerophosphoglycerol, n-C14:0) (periplasm) | H2O + 1-Acyl-sn-glycero-3-phosphoglycerol tetradecanoyl <=> H+ + Glycerophosphoglycerol + Myristic acid | cytosol | 3.1.1.5 | STA7437_RS17205 | -
Lysophospholipase L1 (2-acylglycerophosphoglycerol, n-C18:1) (periplasm) | H2O + 1-Acyl-sn-glycero-3-phosphoglycerol octadec-11-enoyl <=> H+ + Glycerophosphoglycerol + octadecenoate | cytosol | 3.1.1.5 | STA7437_RS17205 | -
Lysophospholipase L2 (2-acylglycerophosphoglycerol, n-C16:1) | H2O + 2-Acyl-sn-glycero-3-phosphoglycerol hexadec-9-enoyl <=> H+ + Glycerophosphoglycerol + hexadecenoate | cytosol | 3.1.1.5 | STA7437_RS17205 | -
Lysophospholipase L2 (2-acylglycerophosphoethanolamine, n-C16:1) | H2O + 2-Acyl-sn-glycero-3-phosphoethanolamine hexadec-9-enoyl <=> H+ + Glycerophosphoethanolamine + hexadecenoate | cytosol | 3.1.1.5 | STA7437_RS17205 | -
Lysophospholipase L1 (2-acylglycerophosphoethanolamine, n-C14:1) (periplasm) | H2O + 1-Acyl-sn-glycero-3-phosphoethanolamine tetradec-7-enoyl <=> H+ + Glycerophosphoethanolamine + tetradecenoate | cytosol | 3.1.1.5 | STA7437_RS17205 | -
1-tetradec-7-enoyl-sn-glycerol 3-phosphate O-acyltransferase (n-C14:1) | H+ + Tetradecenoyl-ACP + 1-tetradec-7-enoyl-sn-glycerol 3-phosphate => ACP + 1,2-ditetradec-7-enoyl-sn-glycerol 3-phosphate | cytosol | 2.3.1.51 | STA7437_RS14325 | -
diacylglycerol kinase (n-C14:1) | ATP + 1,2-Diacyl-sn-glycerol ditetradec-7-enoyl <=> ADP + 1,2-ditetradec-7-enoyl-sn-glycerol 3-phosphate | cytosol | 2.7.1.107 | STA7437_RS01015 | -
CDP-diacylglycerol synthetase (n-C14:1) | CTP + 1,2-ditetradec-7-enoyl-sn-glycerol 3-phosphate <=> PPi + H+ + CDP-1,2-ditetradec-7-enoylglycerol | cytosol | 2.7.7.41 | STA7437_RS04350 | -
1-octadecanoyl-sn-glycerol 3-phosphate O-acyltransferase (n-C18:0) | 2 H+ + Octadecanoyl-ACP + 1-octadecanoyl-sn-glycerol 3-phosphate => ACP + 1,2-dioctadecanoyl-sn-glycerol 3-phosphate | cytosol | 2.3.1.51 | STA7437_RS14325 | -
CDP-diacylglycerol synthetase (n-C18:0) | CTP + 1,2-dioctadecanoyl-sn-glycerol 3-phosphate <=> PPi + H+ + CDP-1,2-dioctadecanoylglycerol | cytosol | 2.7.7.41 | STA7437_RS04350 | -
diacylglycerol kinase (n-C18:0) | ATP + 1,2-Diacyl-sn-glycerol dioctadecanoyl <=> ADP + 1,2-dioctadecanoyl-sn-glycerol 3-phosphate | cytosol | 2.7.1.107 | STA7437_RS01015 | -
sn-Glycero-3-phosphocholine glycerophosphohydrolase | H2O + Glycerophosphocholine => H+ + Glycerol-3-phosphate + Choline | cytosol | 3.1.4.2, 3.1.4.46 | STA7437_RS00575 | -
Lysophospholipase L2 (2-acylglycerophosphoglycerol, n-C14:1) | H2O + 2-Acyl-sn-glycero-3-phosphoglycerol tetradec-7-enoyl => H+ + Glycerophosphoglycerol + tetradecenoate | cytosol | 3.1.1.5 | STA7437_RS17205 | -
Lysophospholipase L2 (2-acylglycerophosphoethanolamine, n-C14:1) | H2O + 2-Acyl-sn-glycero-3-phosphoethanolamine tetradec-7-enoyl => H+ + Glycerophosphoethanolamine + tetradecenoate | cytosol | 3.1.1.5 | STA7437_RS17205 | -
Lysophospholipase L1 (2-acylglycerophosphoethanolamine, n-C18:0) (periplasm) | H2O + H+ + L-2-Lysophosphatidylethanolamine => Glycerophosphoethanolamine + ocdca | cytosol | 3.1.1.5 | STA7437_RS17205 | -
Lysophospholipase L2 (2-acylglycerophosphotidate, n-C14:1) | H2O + 2-tetradec-7-enoyl-sn-glycerol 3-phosphate => 2 H+ + Glycerol-3-phosphate + tetradecenoate | cytosol | 3.1.1.5 | STA7437_RS17205 | -

Genes: STA7437_RS17205, STA7437_RS14325, STA7437_RS01015, STA7437_RS04350, STA7437_RS00575, STA7437_RS16140, STA7437_RS00435, STA7437_RS06385, STA7437_RS00125